# Glycine, serine and threonine metabolism - Acetobacter pasteurianus IFO 3283-01-42C
KEGG pathway apw00260
Organism: Acetobacter pasteurianus IFO 3283-01-42C (Prokaryotes > Bacteria > Alphaproteobacteria > Acetobacter)
Genes are placed on KEGG's reference pathway by orthology. The organism may not use every step.
Class: Metabolism > Amino acid metabolism

[Threonine biosynthesis, aspartate => homoserine => threonine (module M00018, complete in this genome)]
Step 1: L-Aspartate => 4-Phospho-L-aspartate. ATP + L-Aspartate <=> ADP + 4-Phospho-L-aspartate (R00480, EC 2.7.2.4). Catalysed by aspartate kinase: APA42C_11270.
Step 2: 4-Phospho-L-aspartate => L-Aspartate 4-semialdehyde. L-Aspartate 4-semialdehyde + Orthophosphate + NADP+ <=> 4-Phospho-L-aspartate + NADPH + H+ (R02291, EC 1.2.1.11). Catalysed by aspartate-semialdehyde dehydrogenase: APA42C_00300.
Step 3: L-Aspartate 4-semialdehyde <=> L-Homoserine. L-Homoserine + NAD+ <=> L-Aspartate 4-semialdehyde + NADH + H+ (R01773, EC 1.1.1.3). Catalysed by homoserine dehydrogenase: APA42C_21340. Alternatively: L-Homoserine + NADP+ <=> L-Aspartate 4-semialdehyde + NADPH + H+ (R01775, EC 1.1.1.3). Catalysed by homoserine dehydrogenase: APA42C_21340.
Step 4: L-Homoserine => O-Phospho-L-homoserine. ATP + L-Homoserine <=> ADP + O-Phospho-L-homoserine (R01771, EC 2.7.1.39). Catalysed by homoserine kinase type II: APA42C_19760.
Step 5: O-Phospho-L-homoserine => L-Threonine. O-Phospho-L-homoserine + H2O <=> L-Threonine + Orthophosphate (R01466, EC 4.2.3.1). Catalysed by threonine synthase: APA42C_16770.

[Serine biosynthesis, glycerate-3P => serine (module M00020, complete in this genome)]
Step 1: 3-Phospho-D-glycerate <=> 3-Phosphonooxypyruvate. 3-Phospho-D-glycerate + NAD+ <=> 3-Phosphonooxypyruvate + NADH + H+ (R01513, EC 1.1.1.95). Catalysed by D-3-phosphoglycerate dehydrogenase / 2-oxoglutarate reductase: APA42C_11910.
Step 2: 3-Phosphonooxypyruvate <=> O-Phospho-L-serine. O-Phospho-L-serine + 2-Oxoglutarate <=> 3-Phosphonooxypyruvate + L-Glutamate (R04173, EC 2.6.1.52). Catalysed by phosphoserine aminotransferase: APA42C_00230.
Step 3: O-Phospho-L-serine => L-Serine. O-Phospho-L-serine + H2O <=> L-Serine + Orthophosphate (R00582, EC 3.1.3.3). Catalysed by phosphoserine phosphatase: APA42C_19290.

[Glycine cleavage system (module M00621, complete in this genome)]
Step 1: Glycine + Lipoylprotein <=> [Protein]-S8-aminomethyldihydrolipoyllysine + CO2 (R03425, EC 1.4.4.2). Catalysed by glycine cleavage system P protein (glycine dehydrogenase): APA42C_24220.
Step 2: [Protein]-S8-aminomethyldihydrolipoyllysine + Tetrahydrofolate <=> Dihydrolipoylprotein + 5,10-Methylenetetrahydrofolate + Ammonia (R04125, EC 2.1.2.10). Catalysed by glycine cleavage system T protein (aminomethyltransferase): APA42C_24240.
Step 3: Dihydrolipoylprotein => Lipoylprotein. Dihydrolipoylprotein + NAD+ <=> Lipoylprotein + NADH + H+ (R03815, EC 1.8.1.4). Catalysed by dihydrolipoyl dehydrogenase: APA42C_07680, APA42C_12150.
Step 4: From the substrate of step 2: Glycine + Tetrahydrofolate => Ammonia + 5,10-Methylenetetrahydrofolate. Glycine + Tetrahydrofolate + NAD+ <=> 5,10-Methylenetetrahydrofolate + Ammonia + CO2 + NADH + H+ (R01221, EC 1.4.1.27). Catalysed by glycine cleavage system P protein (glycine dehydrogenase): APA42C_24220; dihydrolipoyl dehydrogenase: APA42C_07680, APA42C_12150; glycine cleavage system T protein (aminomethyltransferase): APA42C_24240; glycine cleavage system H protein: APA42C_24230.

[Further reactions]
  Glycine <=> L-Serine. 5,10-Methylenetetrahydrofolate + Glycine + H2O <=> Tetrahydrofolate + L-Serine (R00945, EC 2.1.2.1). Catalysed by glycine hydroxymethyltransferase: APA42C_19360.
  L-Serine => Pyruvate. L-Serine <=> Pyruvate + Ammonia (R00220, EC 4.3.1.19). Catalysed by threonine dehydratase: APA42C_09850.
  L-Threonine <=> Glycine. L-Threonine <=> Glycine + Acetaldehyde (R00751, EC 4.1.2.48). Catalysed by threonine aldolase: APA42C_03700.
  Glycine => 5-Aminolevulinate. Succinyl-CoA + Glycine <=> 5-Aminolevulinate + CoA + CO2 (R00830, EC 2.3.1.37). Catalysed by 5-aminolevulinate synthase: APA42C_00410.
  Glycine <=> L-Allothreonine. L-Allothreonine <=> Glycine + Acetaldehyde (R06171, EC 4.1.2.48). Catalysed by threonine aldolase: APA42C_03700.
  L-Allothreonine => L-2-Amino-3-oxobutanoic acid. L-Allothreonine + NADP+ <=> L-2-Amino-3-oxobutanoic acid + NADPH + H+ (R10851, EC 1.1.1.381). Catalysed by 3-hydroxy acid dehydrogenase / malonic semialdehyde reductase: APA42C_05540.
  L-Threonine => 2-Oxobutanoate. L-Threonine <=> 2-Oxobutanoate + Ammonia (R00996, EC 4.3.1.19). Catalysed by threonine dehydratase: APA42C_09850.
  L-Serine => Phosphatidylserine. CDP-diacylglycerol + L-Serine <=> CMP + Phosphatidylserine (R01800, EC 2.7.8.8). Catalysed by CDP-diacylglycerol---serine O-phosphatidyltransferase: APA42C_07820.
  L-Serine => L-Tryptophan. L-Serine + Indoleglycerol phosphate <=> L-Tryptophan + D-Glyceraldehyde 3-phosphate + H2O (R02722, EC 4.2.1.20). Catalysed by tryptophan synthase alpha chain: APA42C_03120; tryptophan synthase beta chain: APA42C_03110.
  D-Glycerate => 2-Phospho-D-glycerate. D-Glycerate + ATP <=> 2-Phospho-D-glycerate + ADP (R08572, EC 2.7.1.165). Catalysed by glycerate 2-kinase: APA42C_00840, APA42C_05700.
  2-Phospho-D-glycerate <=> 3-Phospho-D-glycerate (R01518, EC 5.4.2.12). Catalysed by 2,3-bisphosphoglycerate-independent phosphoglycerate mutase: APA42C_09840.

[Modules complete in this genome]
  Serine biosynthesis, glycerate-3P => serine (M00020)
  Threonine biosynthesis, aspartate => homoserine => threonine (M00018)
  Glycine cleavage system (M00621)
